One subsystem of AGORA2 Enterococcus faecalis ATCC 35038, a genome-scale metabolic model of Enterococcus faecalis ATCC 35038, version 2.01: 173 reactions and 61 genes (part 1 of 2).

reaction | equation | compartment | EC | gene rule | PMID
14-methyl-hexa-decanoyl-ACP[acyl-carrier-protein] transferase | 14-methyl-hexa-decanoyl-ACP + CoA <=> acyl carrier protein + fa12coa,Anteiso-C17:0 CoA Anteisoheptadecanoyl-CoA | cytosol | 2.3.1.180 | WMK_RS16050 or WP_002356280.1 | -
2-methylbutanoyl-CoA[acyl-carrier-protein] transferase | 2-methylbutanoyl-CoA(4-) + acyl carrier protein <=> 2-methylbutanoyl-ACP,2-methylbutyryl-ACP + CoA | cytosol | 2.3.1.180 | WMK_RS16050 or WP_002356280.1 | -
12-methyl-tetra-decanoyl-ACP[acyl-carrier-protein] transferase | 12-methyl-tetra-decanoyl-ACP + CoA <=> acyl carrier protein + fa4coa,Anteiso-C15:0 CoA Anteisopentadecanoyl-CoA | cytosol | 2.3.1.180 | WP_002356280.1 or WMK_RS16050 | -
2-methylpropionyl-CoA[acyl-carrier-protein] transferase | acyl carrier protein + isobutyryl-CoA(4-) <=> 2-methylpropionyl-ACP,isobutyryl-ACP + CoA | cytosol | 2.3.1.180 | WMK_RS16050 or WP_002356280.1 | -
14-methyl-pentadecanoyl-ACP[acyl-carrier-protein] transferase | 14-methyl-pentadecanoyl-ACP + CoA <=> acyl carrier protein + fa6coa,Iso-C16:0 CoA Isohexadecanoyl-CoA | cytosol | 2.3.1.180 | WMK_RS16050 or WP_002356280.1 | -
15-methyl-hexa-decanoyl-ACP[acyl-carrier-protein] transferase | 15-methyl-hexa-decanoyl-ACP + CoA <=> acyl carrier protein + fa11coa, Iso-C17:0 CoA Isoheptadecanoyl-CoA | cytosol | 2.3.1.180 | WMK_RS16050 or WP_002356280.1 | -
13-methyl-tetra-decanoyl-ACP[acyl-carrier-protein] transferase | 13-methyl-tetra-decanoyl-ACP + CoA <=> acyl carrier protein + fa3coa,Iso-C15:0 CoA Isopentadecanoyl-CoA | cytosol | 2.3.1.180 | WP_002356280.1 or WMK_RS16050 | -
12-methyl-tridecanoyl-ACP[acyl-carrier-protein] transferase | 12-methyl-tridecanoyl-ACP + CoA <=> acyl carrier protein + fa1coa,Iso-C14:0 CoA Isotetradecanoyl-CoA | cytosol | 2.3.1.180 | WMK_RS16050 or WP_002356280.1 | -
3-methylbutanoyl-CoA[acyl-carrier-protein] transferase | acyl carrier protein + Isovaleryl-CoA <=> 3-methylbutanoyl-ACP,isovaleryl-ACP + CoA | cytosol | 2.3.1.180 | WP_002356280.1 or WMK_RS16050 | -
hexadecanoyl-ACP[acyl-carrier-protein] transferase | CoA + Palmitoyl-ACP (n-C16:0ACP) <=> acyl carrier protein + Palmitoyl-CoA (n-C16:0CoA) | cytosol | 2.3.1.180 | WMK_RS16050 or WP_002356280.1 | -
stearyl-ACP[acyl-carrier-protein] transferase | CoA + Octadecanoyl-ACP (n-C18:0ACP) <=> acyl carrier protein + Stearoyl-CoA (n-C18:0CoA) | cytosol | 2.3.1.180 | WP_002356280.1 or WMK_RS16050 | -
tetradecanoyl-ACP[acyl-carrier-protein] transferase | CoA + Myristoyl-ACP (n-C14:0ACP) <=> acyl carrier protein + Tetradecanoyl-CoA (n-C14:0CoA) | cytosol | 2.3.1.180 | WP_002356280.1 or WMK_RS16050 | -
myristoyl-1-acylglycerol-3-phosphate O-acyltransferase | 1-tetradecanoyl-sn-glycerol 3-phosphate + Tetradecanoyl-CoA (n-C14:0CoA) => CoA + 1,2-ditetradecanoyl-sn-glycerol 3-phosphate | cytosol | 2.3.1.51 | WMK_RS15400 or WP_002356461.1 | -
CDP-diacylglycerol synthetase (n-C14:0) | CTP + H+ + 1,2-ditetradecanoyl-sn-glycerol 3-phosphate => CDP-1,2-ditetradecanoylglycerol + Diphosphate | cytosol | 2.7.7.41 | WMK_RS14645 or WP_002359680.1 | -
Phosphatidylglycerol synthase (n-C14:0) | CDP-1,2-ditetradecanoylglycerol + Glycerol 3-phosphate => CMP + H+ + Phosphatidylglycerophosphate (ditetradecanoyl, n-C14:0) | cytosol | 2.7.8.5 | WMK_RS17150 or WP_002365382.1 | -
phosphatidylglycerol phosphate phosphatase (n-C14:0) | H2O + Phosphatidylglycerophosphate (ditetradecanoyl, n-C14:0) => Phosphatidylglycerol (ditetradecanoyl, n-C14:0) + phosphate | cytosol | 3.1.3.27 | WP_002355457.1 | -
myristoyl-cardiolipin synthase | 2 Phosphatidylglycerol (ditetradecanoyl, n-C14:0) <=> cardiolipin (tetratetradecanoyl, n-C14:0) + Glycerol | cytosol | 2.7.8.- | WMK_RS10770 | -
palmitoyl-cardiolipin synthase | 2 Phosphatidylglycerol (dihexadecanoyl, n-C16:0) <=> cardiolipin (tetrahexadecanoyl, n-C16:0) + Glycerol | cytosol | 2.7.8.- | WMK_RS10770 | -
stearoyl-cardiolipin synthase | 2 Phosphatidylglycerol (dioctadecanoyl, n-C18:0) <=> cardiolipin (tetraoctadecanoyl, n-C18:0) + Glycerol | cytosol | 2.7.8.- | WMK_RS10770 | -
anteisopentadecanoyl-cardiolipin synthase | 2 Phosphatidylglycerol (12-methyl-tetradecanoyl, anteiso-C15) <=> cardiolipin (12-methyl-tetradecanoyl, anteiso-C15) + Glycerol | cytosol | 2.7.8.- | WMK_RS10770 | -
anteisoheptadecanoyl-cardiolipin synthase | 2 Phosphatidylglycerol (14-methyl-hexadecanoyl, anteiso-C17) <=> cardiolipin (14-methyl-hexadecanoyl, anteiso-C17) + Glycerol | cytosol | 2.7.8.- | WMK_RS10770 | -
isotetradecanoyl-cardiolipin synthase | 2 Phosphatidylglycerol (12-methyltridecanoyl, iso-C14) <=> cardiolipin (12-methyl-tridecanoyl, iso-C14) + Glycerol | cytosol | 2.7.8.- | WMK_RS10770 | -
isopentadecanoyl-cardiolipin synthase | 2 Phosphatidylglycerol (13-methyltetradecanoyl, iso-C15) <=> cardiolipin (13-methyl-tetradecanoyl, iso-C15) + Glycerol | cytosol | 2.7.8.- | WMK_RS10770 | -
isohexadecanoyl-cardiolipin synthase | 2 Phosphatidylglycerol (14-methylpentadecanoyl, iso-C16) <=> cardiolipin (14-methyl-pentadecanoyl, iso-C16) + Glycerol | cytosol | 2.7.8.- | WMK_RS10770 | -
isoheptadecanoyl-cardiolipin synthase | 2 Phosphatidylglycerol (15-methyl-hexadecanoyl, iso-C17) <=> cardiolipin (15-methyl-hexadecanoyl, iso-C17) + Glycerol | cytosol | 2.7.8.- | WMK_RS10770 | -
cardiolipin synthase | 2 Phosphatidylglycerol <=> cardiolipin + Glycerol | cytosol | - | WP_002398063.1 or WP_002385799.1 | -
Glycerol dehydrogenase | Glycerol + NAD+ => glycerone + H+ + NADH | cytosol | 1.1.1.6 | (WMK_RS07290 or WMK_RS09890 or WMK_RS17125 or WP_002355771.1 or WP_002363858.1) or (WMK_RS07290 or WMK_RS09890 or WP_002355771.1 or WMK_RS17125 or WP_002363858.1) | -
Glycerol Kinase | ATP + Glycerol => ADP + Glycerol 3-phosphate + H+ | cytosol | 2.7.1.30 | WP_002357138.1 or WMK_RS12175 | -
glycerol-3-phosphate acyltransferase (C12:0) | Dodecanoyl-ACP (n-C12:0ACP) + Glycerol 3-phosphate => 1-acyl-sn-glycerol 3-phosphate(2-) + acyl carrier protein | cytosol | 2.3.1.15 | WP_002360243.1 or (WMK_RS16990 and WMK_RS10925) | -
1-tetradecanoyl-sn-glycerol 3-phosphate O-acyltransferase (n-C12:0) | 1-acyl-sn-glycerol 3-phosphate(2-) + Dodecanoyl-ACP (n-C12:0ACP) => acyl carrier protein + 1,2-didodecanoyl-sn-glycerol 3-phosphate | cytosol | 2.3.1.51 | WP_002356461.1 or WMK_RS15400 | -
CDP-diacylglycerol synthetase (n-C12:0) | CTP + H+ + 1,2-didodecanoyl-sn-glycerol 3-phosphate => CDP-1,2-didodecanoylglycerol + Diphosphate | cytosol | 2.7.7.41 | WMK_RS14645 or WP_002359680.1 | -
Phosphatidylglycerol synthase (n-C12:0) | CDP-1,2-didodecanoylglycerol + Glycerol 3-phosphate => CMP + H+ + Phosphatidylglycerophosphate (didodecanoyl, n-C12:0) | cytosol | 2.7.8.5 | WMK_RS17150 or WP_002365382.1 | -
phosphatidylglycerol phosphate phosphatase (n-C14:0) | H2O + Phosphatidylglycerophosphate (didodecanoyl, n-C12:0) => Phosphatidylglycerol (didodecanoyl, n-C12:0) + phosphate | cytosol | 3.1.3.27 | WP_002355457.1 | -
Lysophospholipase L1 (2-acylglycerophosphotidate, n-C12:0) | 1-acyl-sn-glycerol 3-phosphate(2-) + H2O => laurate + Glycerol 3-phosphate + H+ | cytosol | 3.1.1.5 | WMK_RS04170 | -
glycerol-3-phosphate acyltransferase (C14:0) | Glycerol 3-phosphate + Myristoyl-ACP (n-C14:0ACP) => 1-tetradecanoyl-sn-glycerol 3-phosphate + acyl carrier protein | cytosol | 2.3.1.15 | WP_002360243.1 or (WMK_RS16990 and WMK_RS10925) | -
1-tetradecanoyl-sn-glycerol 3-phosphate O-acyltransferase (n-C14:0) | 1-tetradecanoyl-sn-glycerol 3-phosphate + Myristoyl-ACP (n-C14:0ACP) => acyl carrier protein + 1,2-ditetradecanoyl-sn-glycerol 3-phosphate | cytosol | 2.3.1.51 | WP_002356461.1 or WMK_RS15400 | -
Lysophospholipase L1 (2-acylglycerophosphotidate, n-C14:0) | 1-tetradecanoyl-sn-glycerol 3-phosphate + H2O => Glycerol 3-phosphate + H+ + tetradecanoate (n-C14:0) | cytosol | 3.1.1.5 | WMK_RS04170 | -
glycerol-3-phosphate acyltransferase (C14:1) | Glycerol 3-phosphate + cis-tetradec-7-enoyl-[acyl-carrier protein] (n-C14:1) => 1-tetradec-7-enoyl-sn-glycerol 3-phosphate + acyl carrier protein | cytosol | 2.3.1.15 | WP_002360243.1 or (WMK_RS10925 and WMK_RS16990) | -
1-tetradec-7-enoyl-sn-glycerol 3-phosphate O-acyltransferase (n-C14:1) | 1-tetradec-7-enoyl-sn-glycerol 3-phosphate + cis-tetradec-7-enoyl-[acyl-carrier protein] (n-C14:1) => acyl carrier protein + 1,2-ditetradec-7-enoyl-sn-glycerol 3-phosphate | cytosol | 2.3.1.51 | WP_002356461.1 or WMK_RS15400 | -
CDP-diacylglycerol synthetase (n-C14:1) | CTP + H+ + 1,2-ditetradec-7-enoyl-sn-glycerol 3-phosphate => CDP-1,2-ditetradec-7-enoylglycerol + Diphosphate | cytosol | 2.7.7.41 | WMK_RS14645 or WP_002359680.1 | -
Phosphatidylglycerol synthase (n-C14:1) | CDP-1,2-ditetradec-7-enoylglycerol + Glycerol 3-phosphate => CMP + H+ + Phosphatidylglycerophosphate (ditetradec-7-enoyl, n-C14:1) | cytosol | 2.7.8.5 | WMK_RS17150 or WP_002365382.1 | -
phosphatidylglycerol phosphate phosphatase (n-C14:1) | H2O + Phosphatidylglycerophosphate (ditetradec-7-enoyl, n-C14:1) => Phosphatidylglycerol (ditetradec-7-enoyl, n-C14:1) + phosphate | cytosol | 3.1.3.27 | WP_002355457.1 | -
Lysophospholipase L1 (2-acylglycerophosphotidate, n-C14:1) | 1-tetradec-7-enoyl-sn-glycerol 3-phosphate + H2O => Glycerol 3-phosphate + H+ + tetradecenoate (n-C14:1) | cytosol | 3.1.1.5 | WMK_RS04170 | -
glycerol-3-phosphate acyltransferase (C16:0) | Glycerol 3-phosphate + Palmitoyl-ACP (n-C16:0ACP) => 1-hexadecanoyl-sn-glycerol 3-phosphate + acyl carrier protein | cytosol | 2.3.1.15 | WP_002360243.1 or (WMK_RS16990 and WMK_RS10925) | -
palmitoyl-1-acylglycerol-3-phosphate O-acyltransferase | 1-hexadecanoyl-sn-glycerol 3-phosphate + Palmitoyl-CoA (n-C16:0CoA) => CoA + 1,2-dihexadecanoyl-sn-glycerol 3-phosphate | cytosol | 2.3.1.51 | WMK_RS15400 or WP_002356461.1 | -
CDP-diacylglycerol synthetase (n-C16:0) | CTP + H+ + 1,2-dihexadecanoyl-sn-glycerol 3-phosphate => CDP-1,2-dihexadecanoylglycerol + Diphosphate | cytosol | 2.7.7.41 | WP_002359680.1 or WMK_RS14645 | -
Phosphatidylglycerol synthase (n-C16:0) | CDP-1,2-dihexadecanoylglycerol + Glycerol 3-phosphate => CMP + H+ + Phosphatidylglycerophosphate (dihexadecanoyl, n-C16:0) | cytosol | 2.7.8.5 | WMK_RS17150 or WP_002365382.1 | -
phosphatidylglycerol phosphate phosphatase (n-C16:0) | H2O + Phosphatidylglycerophosphate (dihexadecanoyl, n-C16:0) => Phosphatidylglycerol (dihexadecanoyl, n-C16:0) + phosphate | cytosol | 3.1.3.27 | WP_002355457.1 | -
1-hexadecanoyl-sn-glycerol 3-phosphate O-acyltransferase (n-C16:0) | 1-hexadecanoyl-sn-glycerol 3-phosphate + Palmitoyl-ACP (n-C16:0ACP) => acyl carrier protein + 1,2-dihexadecanoyl-sn-glycerol 3-phosphate | cytosol | 2.3.1.51 | WP_002356461.1 or WMK_RS15400 | -
Lysophospholipase L1 (2-acylglycerophosphotidate, n-C16:0) | 1-hexadecanoyl-sn-glycerol 3-phosphate + H2O => Glycerol 3-phosphate + H+ + Hexadecanoate (n-C16:0) | cytosol | 3.1.1.5 | WMK_RS04170 | -
glycerol-3-phosphate acyltransferase (C16:1) | Glycerol 3-phosphate + cis-hexadec-9-enoyl-[acyl-carrier protein] (n-C16:1) => 1-hexadec-9-enoyl-sn-glycerol 3-phosphate + acyl carrier protein | cytosol | 2.3.1.15 | WP_002360243.1 or (WMK_RS16990 and WMK_RS10925) | -
1-hexadec-7-enoyl-sn-glycerol 3-phosphate O-acyltransferase (n-C16:1) | 1-hexadec-9-enoyl-sn-glycerol 3-phosphate + cis-hexadec-9-enoyl-[acyl-carrier protein] (n-C16:1) => acyl carrier protein + 1,2-dihexadec-9-enoyl-sn-glycerol 3-phosphate | cytosol | 2.3.1.51 | WP_002356461.1 or WMK_RS15400 | -
CDP-diacylglycerol synthetase (n-C16:1) | CTP + H+ + 1,2-dihexadec-9-enoyl-sn-glycerol 3-phosphate => CDP-1,2-dihexadec-9-enoylglycerol + Diphosphate | cytosol | 2.7.7.41 | WMK_RS14645 or WP_002359680.1 | -
Phosphatidylglycerol synthase (n-C16:1) | CDP-1,2-dihexadec-9-enoylglycerol + Glycerol 3-phosphate => CMP + H+ + Phosphatidylglycerophosphate (dihexadec-9-enoyl, n-C16:1) | cytosol | 2.7.8.5 | WMK_RS17150 or WP_002365382.1 | -
phosphatidylglycerol phosphate phosphatase (n-C16:1) | H2O + Phosphatidylglycerophosphate (dihexadec-9-enoyl, n-C16:1) => Phosphatidylglycerol (dihexadec-9-enoyl, n-C16:1) + phosphate | cytosol | 3.1.3.27 | WP_002355457.1 | -
Lysophospholipase L1 (2-acylglycerophosphotidate, n-C16:1) | 1-hexadec-9-enoyl-sn-glycerol 3-phosphate + H2O => Glycerol 3-phosphate + H+ + Hexadecenoate (n-C16:1) | cytosol | 3.1.1.5 | WMK_RS04170 | -
glycerol-3-phosphate acyltransferase (C18:0) | Glycerol 3-phosphate + Octadecanoyl-ACP (n-C18:0ACP) => 1-octadecanoyl-sn-glycerol 3-phosphate + acyl carrier protein | cytosol | 2.3.1.15 | WP_002360243.1 or (WMK_RS10925 and WMK_RS16990) | -
stearoyl-1-acylglycerol-3-phosphate O-acyltransferase | 1-octadecanoyl-sn-glycerol 3-phosphate + Stearoyl-CoA (n-C18:0CoA) => CoA + 1,2-dioctadecanoyl-sn-glycerol 3-phosphate | cytosol | 2.3.1.51 | WMK_RS15400 or WP_002356461.1 | -
CDP-diacylglycerol synthetase (n-C18:0) | CTP + H+ + 1,2-dioctadecanoyl-sn-glycerol 3-phosphate => CDP-1,2-dioctadecanoylglycerol + Diphosphate | cytosol | 2.7.7.41 | WMK_RS14645 or WP_002359680.1 | -
Phosphatidylglycerol synthase (n-C18:0) | CDP-1,2-dioctadecanoylglycerol + Glycerol 3-phosphate => CMP + H+ + Phosphatidylglycerophosphate (dioctadecanoyl, n-C18:0) | cytosol | 2.7.8.5 | WMK_RS17150 or WP_002365382.1 | -
phosphatidylglycerol phosphate phosphatase (n-C18:0) | H2O + Phosphatidylglycerophosphate (dioctadecanoyl, n-C18:0) => Phosphatidylglycerol (dioctadecanoyl, n-C18:0) + phosphate | cytosol | 3.1.3.27 | WP_002355457.1 | -
Phosphatidylserine syntase (n-C18:0) | CDP-1,2-dioctadecanoylglycerol + L-serine => CMP + H+ + phosphatidylserine (dioctadecanoyl, n-C18:0) | cytosol | 2.7.8.8 | - | -
Phosphatidylserine decarboxylase (n-C18:0) | H+ + phosphatidylserine (dioctadecanoyl, n-C18:0) => CO2 + phosphatidylethanolamine (dioctadecanoyl, n-C18:0) | cytosol | 4.1.1.65 | - | -
1-octadecanoyl-sn-glycerol 3-phosphate O-acyltransferase (n-C18:0) | 1-octadecanoyl-sn-glycerol 3-phosphate + Octadecanoyl-ACP (n-C18:0ACP) => acyl carrier protein + 1,2-dioctadecanoyl-sn-glycerol 3-phosphate | cytosol | 2.3.1.51 | WP_002356461.1 or WMK_RS15400 | -
Lysophospholipase L1 (2-acylglycerophosphotidate, n-C18:0) | 1-octadecanoyl-sn-glycerol 3-phosphate + H2O => Glycerol 3-phosphate + H+ + octadecanoate (n-C18:0) | cytosol | 3.1.1.5 | WMK_RS04170 | -
glycerol-3-phosphate acyltransferase (C18:1) | Glycerol 3-phosphate + cis-octadec-11-enoyl-[acyl-carrier protein] (n-C18:1) => 1-octadec-11-enoyl-sn-glycerol 3-phosphate + acyl carrier protein | cytosol | 2.3.1.15 | WP_002360243.1 or (WMK_RS16990 and WMK_RS10925) | -
1-octadec-7-enoyl-sn-glycerol 3-phosphate O-acyltransferase (n-C18:1) | 1-octadec-11-enoyl-sn-glycerol 3-phosphate + cis-octadec-11-enoyl-[acyl-carrier protein] (n-C18:1) => acyl carrier protein + 1,2-dioctadec-11-enoyl-sn-glycerol 3-phosphate | cytosol | 2.3.1.51 | WP_002356461.1 or WMK_RS15400 | -
CDP-diacylglycerol synthetase (n-C18:1) | CTP + H+ + 1,2-dioctadec-11-enoyl-sn-glycerol 3-phosphate => CDP-1,2-dioctadec-11-enoylglycerol + Diphosphate | cytosol | 2.7.7.41 | WMK_RS14645 or WP_002359680.1 | -
Phosphatidylglycerol synthase (n-C18:1) | CDP-1,2-dioctadec-11-enoylglycerol + Glycerol 3-phosphate => CMP + H+ + Phosphatidylglycerophosphate (dioctadec-11-enoyl, n-C18:1) | cytosol | 2.7.8.5 | WMK_RS17150 or WP_002365382.1 | -
phosphatidylglycerol phosphate phosphatase (n-C18:1) | H2O + Phosphatidylglycerophosphate (dioctadec-11-enoyl, n-C18:1) => Phosphatidylglycerol (dioctadec-11-enoyl, n-C18:1) + phosphate | cytosol | 3.1.3.27 | WP_002355457.1 | -
Lysophospholipase L1 (2-acylglycerophosphotidate, n-C18:1) | 1-octadec-11-enoyl-sn-glycerol 3-phosphate + H2O => Glycerol 3-phosphate + H+ + octadecenoate (n-C18:1) | cytosol | 3.1.1.5 | WMK_RS04170 | -
anteisopentadecanoyl-glycerol-3-phosphate O-acyltransferase | fa4coa,Anteiso-C15:0 CoA Anteisopentadecanoyl-CoA + Glycerol 3-phosphate + H+ => 1-anteisopentadecanoyl-sn-glycerol 3-phosphate (12-methyl-tetradecanoyl, anteiso-C15) + CoA | cytosol | 2.3.1.15 | WP_002360243.1 or (WMK_RS16990 and WMK_RS10925) | -
anteisopentadecanoyl-1-acylglycerol-3-phosphate O-acyltransferase | 1-anteisopentadecanoyl-sn-glycerol 3-phosphate (12-methyl-tetradecanoyl, anteiso-C15) + fa4coa,Anteiso-C15:0 CoA Anteisopentadecanoyl-CoA => CoA + H+ + 1,2-dianteisopentadecanoyl-sn-glycerol 3-phosphate (12-methyl-tetradecanoyl, anteiso-C15) | cytosol | 2.3.1.51 | WP_002356461.1 or WMK_RS15400 | -
anteisopentadecanoyl-phosphatidate cytidylyltransferase | CTP + H+ + 1,2-dianteisopentadecanoyl-sn-glycerol 3-phosphate (12-methyl-tetradecanoyl, anteiso-C15) => CDP-1,2-dianteisopentadecanoylglycerol (12-methyl-tetradecanoyl, anteiso-C15) + Diphosphate | cytosol | 2.7.7.41 | WMK_RS14645 or WP_002359680.1 | -
anteisopentadecanoyl-CDPdiacylglycerolsn-glycerol-3-phosphate 3-phosphatidyltransferase | CDP-1,2-dianteisopentadecanoylglycerol (12-methyl-tetradecanoyl, anteiso-C15) + Glycerol 3-phosphate => CMP + H+ + Phosphatidylglycerophosphate (12-methyl-tetradecanoyl, anteiso-C15) | cytosol | 2.7.8.5 | WP_002365382.1 or WMK_RS17150 | -
anteisopentadecanoyl-Phosphatidylglycerophosphate phosphohydrolase | H2O + Phosphatidylglycerophosphate (12-methyl-tetradecanoyl, anteiso-C15) => Phosphatidylglycerol (12-methyl-tetradecanoyl, anteiso-C15) + phosphate | cytosol | 3.1.3.27 | WP_002355457.1 | -
anteisoheptadecanoyl-glycerol-3-phosphate O-acyltransferase | fa12coa,Anteiso-C17:0 CoA Anteisoheptadecanoyl-CoA + Glycerol 3-phosphate => 1-anteisoheptadecanoyl-sn-glycerol 3-phosphate (14-methyl-hexadecanoyl, anteiso-C17) + CoA | cytosol | 2.3.1.15 | WP_002360243.1 or (WMK_RS16990 and WMK_RS10925) | -
anteisoheptadecanoyl-1-acylglycerol-3-phosphate O-acyltransferase | 1-anteisoheptadecanoyl-sn-glycerol 3-phosphate (14-methyl-hexadecanoyl, anteiso-C17) + fa12coa,Anteiso-C17:0 CoA Anteisoheptadecanoyl-CoA => CoA + 1,2-dianteisoheptadecanoyl-sn-glycerol 3-phosphate (14-methyl-hexadecanoyl, anteiso-C17) | cytosol | 2.3.1.51 | WMK_RS15400 or WP_002356461.1 | -
anteisoheptadecanoyl-phosphatidate cytidylyltransferase | CTP + H+ + 1,2-dianteisoheptadecanoyl-sn-glycerol 3-phosphate (14-methyl-hexadecanoyl, anteiso-C17) => CDP-1,2-dianteisoheptadecanoylglycerol (14-methyl-hexadecanoyl, anteiso-C17) + Diphosphate | cytosol | 2.7.7.41 | WMK_RS14645 or WP_002359680.1 | -
anteisoheptadecanoyl-CDPdiacylglycerolsn-glycerol-3-phosphate 3-phosphatidyltransferase | CDP-1,2-dianteisoheptadecanoylglycerol (14-methyl-hexadecanoyl, anteiso-C17) + Glycerol 3-phosphate => CMP + H+ + Phosphatidylglycerophosphate (14-methyl-hexadecanoyl, anteiso-C17) | cytosol | 2.7.8.5 | WMK_RS17150 or WP_002365382.1 | -
anteisoheptadecanoyl-Phosphatidylglycerophosphate phosphohydrolase | H2O + Phosphatidylglycerophosphate (14-methyl-hexadecanoyl, anteiso-C17) => Phosphatidylglycerol (14-methyl-hexadecanoyl, anteiso-C17) + phosphate | cytosol | 3.1.3.27 | WP_002355457.1 | -
anteisoheptadecanoyl-CDPdiacylglycerol-serine O-phosphatidyltransferase | CDP-1,2-dianteisoheptadecanoylglycerol (14-methyl-hexadecanoyl, anteiso-C17) + L-serine => CMP + H+ + Phosphatidylserine (14-methyl-hexadecanoyl, anteiso-C17) | cytosol | 2.7.8.8 | - | -
anteisoheptadecanoyl-phosphatidylserine decarboxylase | H+ + Phosphatidylserine (14-methyl-hexadecanoyl, anteiso-C17) => CO2 + Phosphatidylethanolamine (14-methyl-hexadecanoyl, anteiso-C17) | cytosol | 4.1.1.65 | - | -
isotetradecanoyl-glycerol-3-phosphate O-acyltransferase | Glycerol 3-phosphate + H+ + fa1coa,Iso-C14:0 CoA Isotetradecanoyl-CoA => 1-isotetradecanoyl-sn-glycerol 3-phosphate (12-methyl-tridecanoyl, iso-C14) + CoA | cytosol | 2.3.1.15 | WP_002360243.1 or (WMK_RS16990 and WMK_RS10925) | -
isotetradecanoyl-1-acylglycerol-3-phosphate O-acyltransferase | 1-isotetradecanoyl-sn-glycerol 3-phosphate (12-methyl-tridecanoyl, iso-C14) + fa1coa,Iso-C14:0 CoA Isotetradecanoyl-CoA => CoA + H+ + 1,2-diisotetradecanoyl-sn-glycerol 3-phosphate (12-methyl-tridecanoyl, iso-C14) | cytosol | 2.3.1.51 | WP_002356461.1 or WMK_RS15400 | -
isotetradecanoyl-phosphatidate cytidylyltransferase | CTP + H+ + 1,2-diisotetradecanoyl-sn-glycerol 3-phosphate (12-methyl-tridecanoyl, iso-C14) => CDP-1,2-diisotetradecanoylglycerol (12-methyl-tridecanoyl, iso-C14) + Diphosphate | cytosol | 2.7.7.41 | WMK_RS14645 or WP_002359680.1 | -

Subsystem: Glycerophospholipid metabolism